One subsystem of Lactobacillus curvatus strain KG6 (Tjmoutinho/Lactobacillus), a genome-scale metabolic model of Latilactobacillus curvatus: 49 reactions and 40 genes.
The model file names no subsystems; reactions are grouped by the subsystem or pathway that their identifiers have in BiGG, VMH, KEGG or MetaCyc, so a group may be only a fragment of its pathway.

1. ATP phosphohydrolase (protein-secreting), EC 3.6.1.15, 3.6.1.3, 3.6.1.5
   H2O + ATP → ADP + Phosphate + H+  (cytosol)
   Genes: 28038__SBML_DOT0SBML_DOT__peg_._1994 or 28038__SBML_DOT0SBML_DOT__peg_._379

2. inosine:phosphate alpha-D-ribosyltransferase, EC 2.4.2.1, 2.4.2.15
   Phosphate + Inosine ⇌ HYXN + Ribose 1-phosphate  (cytosol)
   Genes: 28038__SBML_DOT0SBML_DOT__peg_._818

3. IMP:diphosphate phospho-D-ribosyltransferase, EC 2.4.2.8
   PRPP + HYXN → PPi + H+ + IMP  (cytosol)
   Genes: 28038__SBML_DOT0SBML_DOT__peg_._458

4. IMP:L-aspartate ligase (GDP-forming), EC 6.3.4.4
   GTP + L-Aspartate + IMP → Phosphate + GDP + 2 H+ + Adenylosuccinate  (cytosol)
   Genes: 28038__SBML_DOT0SBML_DOT__peg_._77

5. N6-(1,2-dicarboxyethyl)AMP AMP-lyase (fumarate-forming), EC 4.3.2.2
   Adenylosuccinate ⇌ AMP + Fumarate  (cytosol)
   Genes: (28038__SBML_DOT0SBML_DOT__peg_._1488 or 28038__SBML_DOT0SBML_DOT__peg_._509) or (28038__SBML_DOT0SBML_DOT__peg_._1488 or 28038__SBML_DOT0SBML_DOT__peg_._509)

6. 1-(5'-Phosphoribosyl)-5-amino-4-(N-succinocarboxamide)-imidazole AMP-lyase, EC 4.3.2.2
   SAICAR ⇌ H+ + Fumarate + AICAR  (cytosol)
   Genes: (28038__SBML_DOT0SBML_DOT__peg_._1488 or 28038__SBML_DOT0SBML_DOT__peg_._509) or (28038__SBML_DOT0SBML_DOT__peg_._1488 or 28038__SBML_DOT0SBML_DOT__peg_._509)

7. 10-Formyltetrahydrofolate:5'-phosphoribosyl-5-amino-4-imidazolecarboxamide formyltransferase, EC 2.1.2.3
   10-Formyltetrahydrofolate + AICAR ⇌ Tetrahydrofolate + FAICAR  (cytosol)
   Genes: 28038__SBML_DOT0SBML_DOT__peg_._1480 and 28038__SBML_DOT0SBML_DOT__peg_._1480

8. 10-Formyltetrahydrofolate:5'-phosphoribosylglycinamide formyltransferase, EC 2.1.2.2
   10-Formyltetrahydrofolate + GAR ⇌ H+ + Tetrahydrofolate + N-Formyl-GAR  (cytosol)
   Genes: 28038__SBML_DOT0SBML_DOT__peg_._1481 or 28038__SBML_DOT0SBML_DOT__peg_._1481

9. 5'-Phosphoribosylformylglycinamide:L-glutamine amido-ligase (ADP-forming), EC 6.3.5.3
   H2O + ATP + L-Glutamine + N-Formyl-GAR → ADP + Phosphate + L-Glutamate + H+ + 5'-Phosphoribosylformylglycinamidine  (cytosol)
   Genes: 28038__SBML_DOT0SBML_DOT__peg_._1484 and 28038__SBML_DOT0SBML_DOT__peg_._1485

10. 2-(Formamido)-N1-(5-phosphoribosyl)acetamidine cyclo-ligase (ADP-forming), EC 6.3.3.1
   ATP + 5'-Phosphoribosylformylglycinamidine ⇌ ADP + Phosphate + H+ + AIR  (cytosol)
   Genes: 28038__SBML_DOT0SBML_DOT__peg_._1482 or 28038__SBML_DOT0SBML_DOT__peg_._1482

11. IMP 1,2-hydrolase (decyclizing), EC 2.1.2.3, 3.5.4.10
   H2O + IMP ⇌ FAICAR  (cytosol)
   Genes: 28038__SBML_DOT0SBML_DOT__peg_._1480 and 28038__SBML_DOT0SBML_DOT__peg_._1480

12. IMP:NAD+ oxidoreductase, EC 1.1.1.205
   H2O + NAD + IMP ⇌ NADH + H+ + XMP  (cytosol)
   Genes: 28038__SBML_DOT0SBML_DOT__peg_._1847

13. Xanthosine-5'-phosphate:L-glutamine amido-ligase (AMP-forming), EC 6.3.5.2
   H2O + ATP + L-Glutamine + XMP → PPi + AMP + L-Glutamate + 3 H+ + GMP  (cytosol)

14. inosine-5'-phosphate:NADP+ oxidoreductase (aminating), EC 1.6.6.8, 1.7.1.7
   NADPH + 2 H+ + GMP → NADP + NH3 + IMP  (cytosol)
   Genes: 28038__SBML_DOT0SBML_DOT__peg_._1664

15. ATP:GMP phosphotransferase, EC 2.7.4.8
   ATP + H+ + GMP ⇌ ADP + GDP  (cytosol)
   Genes: 28038__SBML_DOT0SBML_DOT__peg_._1460 or 28038__SBML_DOT0SBML_DOT__peg_._1460

16. Adenine aminohydrolase, EC 3.5.4.2
   H2O + H+ + Adenine ⇌ NH3 + HYXN  (cytosol)
   Genes: 28038__SBML_DOT0SBML_DOT__peg_._353

17. Inosine ribohydrolase, EC 3.2.2.1, 3.2.2.2, 3.2.2.8
   H2O + Inosine ⇌ D-Ribose + HYXN  (cytosol)
   Genes: 28038__SBML_DOT0SBML_DOT__peg_._1597 or 28038__SBML_DOT0SBML_DOT__peg_._1853

18. Adenosine ribohydrolase, EC 3.2.2.1, 3.2.2.7, 3.2.2.8
   H2O + Adenosine ⇌ D-Ribose + Adenine  (cytosol)
   Genes: 28038__SBML_DOT0SBML_DOT__peg_._1597 or 28038__SBML_DOT0SBML_DOT__peg_._1853

19. Xanthosine ribohydrolase, EC 3.2.2.1, 3.2.2.8
   H2O + Xanthosine ⇌ D-Ribose + XAN  (cytosol)
   Genes: 28038__SBML_DOT0SBML_DOT__peg_._1597 or 28038__SBML_DOT0SBML_DOT__peg_._1853

20. Guanosine ribohydrolase, EC 3.2.2.1, 3.2.2.8
   H2O + Guanosine ⇌ D-Ribose + Guanine  (cytosol)
   Genes: 28038__SBML_DOT0SBML_DOT__peg_._1597 or 28038__SBML_DOT0SBML_DOT__peg_._1853

21. guanosine:phosphate alpha-D-ribosyltransferase, EC 2.4.2.1, 2.4.2.15
   Phosphate + Guanosine ⇌ Guanine + Ribose 1-phosphate  (cytosol)
   Genes: 28038__SBML_DOT0SBML_DOT__peg_._818

22. GMP:diphosphate 5-phospho-alpha-D-ribosyltransferase, EC 2.4.2.22, 2.4.2.7, 2.4.2.8
   PRPP + Guanine → PPi + H+ + GMP  (cytosol)
   Genes: 28038__SBML_DOT0SBML_DOT__peg_._458

23. Deoxyguanosine:orthophosphate ribosyltransferase, EC 2.4.2.1, 2.4.2.4
   Phosphate + Deoxyguanosine ⇌ Guanine + deoxyribose-1-phosphate  (cytosol)
   Genes: 28038__SBML_DOT0SBML_DOT__peg_._818

24. Guanine aminohydrolase, EC 3.5.4.3
   H2O + H+ + Guanine → NH3 + XAN  (cytosol)
   Genes: 28038__SBML_DOT0SBML_DOT__peg_._1814

25. XMP:pyrophosphate phosphoribosyltransferase, EC 2.4.2.22, 2.4.2.8
   PRPP + XAN → PPi + H+ + XMP  (cytosol)
   Genes: 28038__SBML_DOT0SBML_DOT__peg_._458 or 28038__SBML_DOT0SBML_DOT__peg_._507

26. Xanthosine:orthophosphate ribosyltransferase, EC 2.4.2.-, 2.4.2.1
   Phosphate + Xanthosine ⇌ XAN + Ribose 1-phosphate  (cytosol)
   Genes: 28038__SBML_DOT0SBML_DOT__peg_._818

27. Adenosine:phosphate alpha-D-ribosyltransferase, EC 2.4.2.1
   Phosphate + Adenosine ⇌ Adenine + Ribose 1-phosphate  (cytosol)
   Genes: 28038__SBML_DOT0SBML_DOT__peg_._818

28. AMP:diphosphate phospho-D-ribosyltransferase, EC 2.4.2.7, 2.4.2.8
   PRPP + Adenine → PPi + AMP + H+  (cytosol)
   Genes: 28038__SBML_DOT0SBML_DOT__peg_._1335

29. Deoxyadenosine:orthophosphate ribosyltransferase, EC 2.4.2.1
   Phosphate + Deoxyadenosine ⇌ Adenine + deoxyribose-1-phosphate  (cytosol)
   Genes: 28038__SBML_DOT0SBML_DOT__peg_._818

30. Deoxyinosine:orthophosphate ribosyltransferase, EC 2.4.2.1, 2.4.2.4
   Phosphate + Deoxyinosine ⇌ HYXN + deoxyribose-1-phosphate  (cytosol)
   Genes: 28038__SBML_DOT0SBML_DOT__peg_._818

31. urate-3-ribonucleoside:phosphate D-ribosyltransferase, EC 2.4.2.16
   Phosphate + Urate-3-ribonucleoside ⇌ Urate + Ribose 1-phosphate  (cytosol)
   Genes: 28038__SBML_DOT0SBML_DOT__peg_._822

32. guanosine-3',5'-bis(diphosphate) 3'-diphosphohydrolase, EC 3.1.7.2
   H2O + Guanosine 3',5'-bis(diphosphate) → PPi + GDP  (cytosol)
   Genes: 28038__SBML_DOT0SBML_DOT__peg_._748

33. ATP:AMP phosphotransferase, EC 2.7.4.3
   ATP + AMP + H+ ⇌ 2 ADP  (cytosol)
   Genes: 28038__SBML_DOT0SBML_DOT__peg_._271

34. 2'-Deoxyguanosine 5'-triphosphate:oxydized-thioredoxin 2'-oxidoreductase, EC 1.17.4.2
   GTP + trdrd → H2O + dGTP + trdox  (cytosol)
   Genes: 28038__SBML_DOT0SBML_DOT__peg_._611

35. ATP:deoxyguanosine 5'-phosphotransferase, EC 2.7.1.113
   ATP + Deoxyguanosine ⇌ ADP + H+ + dGMP  (cytosol)
   Genes: (28038__SBML_DOT0SBML_DOT__peg_._224 and 28038__SBML_DOT0SBML_DOT__peg_._224) or 28038__SBML_DOT0SBML_DOT__peg_._224

36. ATP:(d)GMP phosphotransferase, EC 2.7.4.12, 2.7.4.8
   ATP + H+ + dGMP ⇌ ADP + dGDP  (cytosol)
   Genes: 28038__SBML_DOT0SBML_DOT__peg_._1460 or 28038__SBML_DOT0SBML_DOT__peg_._1460

37. 5-phosphoribosylamine:diphosphate phospho-alpha-D-ribosyltransferase (glutamate-amidating), EC 2.4.2.14
   H2O + L-Glutamine + PRPP → PPi + L-Glutamate + H+ + 5-Phosphoribosylamine  (cytosol)
   Genes: 28038__SBML_DOT0SBML_DOT__peg_._1483

38. 5-Phospho-D-ribosylamine:glycine ligase (ADP-forming), EC 6.3.4.13
   ATP + Glycine + 5-Phosphoribosylamine → ADP + Phosphate + H+ + GAR  (cytosol)
   Genes: 28038__SBML_DOT0SBML_DOT__peg_._1479

39. 1-(5-Phosphoribosyl)-5-amino-4-carboxyimidazole:L-aspartate ligase (ADP-forming), EC 6.3.2.6
   ATP + L-Aspartate + 5'-Phosphoribosyl-4-carboxy-5-aminoimidazole → ADP + Phosphate + H+ + SAICAR  (cytosol)
   Genes: 28038__SBML_DOT0SBML_DOT__peg_._1487 or 28038__SBML_DOT0SBML_DOT__peg_._1482

40. ADPribose ribophosphohydrolase, EC 3.6.1.-, 3.6.1.13, 3.6.1.21
   H2O + ADPribose → AMP + 2 H+ + ribose-5-phosphate  (cytosol)
   Genes: 28038__SBML_DOT0SBML_DOT__peg_._796

41. ATP:deoxyadenosine 5'-phosphotransferase, EC 2.7.1.76
   ATP + Deoxyadenosine ⇌ ADP + H+ + dAMP  (cytosol)
   Genes: 28038__SBML_DOT0SBML_DOT__peg_._224 and 28038__SBML_DOT0SBML_DOT__peg_._224

42. ATP:dAMP phosphotransferase, EC 2.7.4.11, 2.7.4.3
   ATP + H+ + dAMP ⇌ ADP + dADP  (cytosol)
   Genes: 28038__SBML_DOT0SBML_DOT__peg_._271

43. 2'-Deoxyadenosine 5'-diphosphate:oxidized-thioredoxin 2'-oxidoreductase, EC 1.17.4.1
   ADP + trdrd → H2O + dADP + trdox  (cytosol)
   Genes: (28038__SBML_DOT0SBML_DOT__peg_._1733 or 28038__SBML_DOT0SBML_DOT__peg_._1734 or 28038__SBML_DOT0SBML_DOT__peg_._985) and (28038__SBML_DOT0SBML_DOT__peg_._1735 or 28038__SBML_DOT0SBML_DOT__peg_._984) and (28038__SBML_DOT0SBML_DOT__peg_._1736 or 28038__SBML_DOT0SBML_DOT__peg_._27)

44. ATP:GTP 3'-diphosphotransferase, EC 2.7.6.5
   ATP + GTP ⇌ AMP + 2 H+ + Guanosine 5'-triphosphate,3'-diphosphate  (cytosol)
   Genes: 28038__SBML_DOT0SBML_DOT__peg_._748 or 28038__SBML_DOT0SBML_DOT__peg_._628

45. ATP:adenosine 5'-phosphotransferase, EC 2.7.1.20, 2.7.1.74
   ATP + Adenosine ⇌ ADP + AMP + H+  (cytosol)
   Genes: 28038__SBML_DOT0SBML_DOT__peg_._665

46. 2'-Deoxyguanosine 5'-diphosphate:oxidized-thioredoxin 2'-oxidoreductase, EC 1.17.4.1
   GDP + trdrd → H2O + dGDP + trdox  (cytosol)
   Genes: (28038__SBML_DOT0SBML_DOT__peg_._1733 or 28038__SBML_DOT0SBML_DOT__peg_._1734 or 28038__SBML_DOT0SBML_DOT__peg_._985) and (28038__SBML_DOT0SBML_DOT__peg_._1735 or 28038__SBML_DOT0SBML_DOT__peg_._984) and (28038__SBML_DOT0SBML_DOT__peg_._1736 or 28038__SBML_DOT0SBML_DOT__peg_._27)

47. 5-Hydroxyisourate amidohydrolase, EC 3.5.2.17
   H2O + 5-Hydroxyisourate → H+ + 5-Hydroxy-2-oxo-4-ureido-2,5-dihydro-1H-imidazole-5-carboxylate  (cytosol)
   Genes: 28038__SBML_DOT0SBML_DOT__peg_._972

48. rxn04457
   5-Hydroxy-2-oxo-4-ureido-2,5-dihydro-1H-imidazole-5-carboxylate → CO2 + (R)-Allantoin  (cytosol)

49. 2'-Deoxyadenosine 5'-triphosphate:oxydized-thioredoxin 2'-oxidoreductase, EC 1.17.4.2
   ATP + trdrd → H2O + dATP + trdox  (cytosol)
   Genes: 28038__SBML_DOT0SBML_DOT__peg_._611

Subsystem: Purine metabolism